Amino sugar and nucleotide sugar metabolism in an organism or community that the file does not name
Subsystem of Bacteroidota (hariszaf/metabolic_toy_model), a genome-scale metabolic model of an organism or community that the file does not name. It holds 14 reactions and 17 genes.
The model file names no subsystems; reactions are grouped by the subsystem or pathway that their identifiers have in BiGG, VMH, KEGG or MetaCyc, so a group may be only a fragment of its pathway.

1. CDPglucose 4,6-hydro-lyase, EC 4.2.1.45
   CDP-glucose → H2O + CDP-4-dehydro-6-deoxy-D-glucose  (cytosol)
   Genes: ENSB:0GbDTAxTQ8aSr2p

2. UDP-N-acetyl-D-glucosamine 2-epimerase, EC 3.2.1.183, 5.1.3.14
   H2O + UDP-N-acetylglucosamine → UDP + N-Acetyl-D-mannosamine  (cytosol)
   Genes: ENSB:1cK9N_asF0m6g0o or ENSB:TvIiv5GR1S0D3xj

3. N-Acetylneuraminate pyruvate-lyase (N-acetyl-D-mannosamine-forming), EC 2.7.1.59, 4.1.3.3, 4.2.1.66
   Neu5Ac ⇌ Pyruvate + N-Acetyl-D-mannosamine  (cytosol)
   Genes: ENSB:6mOBl-DKZIXxr2e

4. phosphoenolpyruvate:N-acetyl-D-mannosamine C-(1-carboxyvinyl)transferase (phosphate-hydrolysing, 2-carboxy-2-oxoethyl-forming), EC 2.5.1.56, 4.1.3.19
   H2O + Phosphoenolpyruvate + N-Acetyl-D-mannosamine → Phosphate + Neu5Ac  (cytosol)
   Genes: ENSB:vFbKE0ijJUaixe8

5. N-acetyl-D-glucosamine 2-epimerase, EC 2.7.1.59, 5.1.3.8
   N-Acetyl-D-glucosamine ⇌ N-Acetyl-D-mannosamine  (cytosol)
   Genes: ENSB:Hbtcq0B6wIaKckf

6. N-acetylmuramate 6-phosphate hydro-lyase (N-acetyl-D-glucosamine 6-phosphate forming), EC 4.2.1.126
   H2O + MurNAc 6-phosphate ⇌ H+ + D-Lactate + N-Acetyl-D-glucosamine 6-phosphate  (cytosol)
   Genes: ENSB:GNvn75-fCScSazS

7. N-Acetyl-D-glucosamine-6-phosphate amidohydrolase, EC 3.5.1.25
   H2O + N-Acetyl-D-glucosamine 6-phosphate ⇌ Acetate + D-Glucosamine phosphate  (cytosol)
   Genes: ENSB:lzLoTROGQ45fCzD

8. D-glucosamine-6-phosphate aminohydrolase (ketol isomerizing), EC 3.5.99.6
   H2O + D-Glucosamine phosphate → NH3 + D-fructose-6-phosphate  (cytosol)
   Genes: ENSB:movkDjHot6JIN6n or ENSB:PkkSL2Mf9ZAI95- or ENSB:1aZdRVfQ9cYbgtZ or ENSB:cpHBKEYgFnY4bUQ

9. D-Glucosamine 1-phosphate 1,6-phosphomutase, EC 5.4.2.10
   D-Glucosamine1-phosphate ⇌ D-Glucosamine phosphate  (cytosol)
   Genes: ENSB:TRdvOw4PAq5Mis6

10. UDP-N-acetyl-D-glucosamine 2-epimerase, EC 5.1.3.14
   UDP-N-acetylglucosamine ⇌ UDP-N-acetyl-D-mannosamine  (cytosol)
   Genes: ENSB:1cK9N_asF0m6g0o

11. UDP-N-acetylmuramate:NADP+ oxidoreductase, EC 1.1.1.158, 1.3.1.98
   NADP + UDP-MurNAc ⇌ NADPH + H+ + UDP-N-acetylglucosamine enolpyruvate  (cytosol)
   Genes: ENSB:6FykIdJYWpnPpJz

12. Phosphoenolpyruvate:UDP-N-acetyl-D-glucosamine 1-carboxyvinyl-transferase, EC 2.5.1.7
   UDP-N-acetylglucosamine + Phosphoenolpyruvate → Phosphate + UDP-N-acetylglucosamine enolpyruvate  (cytosol)
   Genes: ENSB:fpGSIx-N8hE_Wxp

13. chitobiose N-acetylglucosaminohydrolase, EC 3.2.1.52
   H2O + Chitobiose → 2 N-Acetyl-D-glucosamine  (cytosol)
   Genes: ENSB:2fdAoSCdz8RHzT5

14. UDP-N-acetyl-D-glucosamine:NAD+ 6-oxidoreductase, EC 1.1.1.136
   H2O + 2 NAD + UDP-N-acetylglucosamine ⇌ 2 NADH + 3 H+ + UDP-N-acetyl-D-glucosaminouronate  (cytosol)
   Genes: ENSB:EJjrfKU3ytJXGH2

Genes: ENSB:0GbDTAxTQ8aSr2p, ENSB:6mOBl-DKZIXxr2e, ENSB:1cK9N_asF0m6g0o, ENSB:TvIiv5GR1S0D3xj, ENSB:lzLoTROGQ45fCzD, ENSB:GNvn75-fCScSazS, ENSB:vFbKE0ijJUaixe8, ENSB:movkDjHot6JIN6n, ENSB:PkkSL2Mf9ZAI95-, ENSB:1aZdRVfQ9cYbgtZ, ENSB:cpHBKEYgFnY4bUQ, ENSB:6FykIdJYWpnPpJz, ENSB:fpGSIx-N8hE_Wxp, ENSB:2fdAoSCdz8RHzT5, ENSB:EJjrfKU3ytJXGH2, ENSB:Hbtcq0B6wIaKckf, ENSB:TRdvOw4PAq5Mis6